Pathway: Glutathione metabolism - Streptomyces sp. CB09001
KEGG pathway stcb00480
Organism: Streptomyces sp. CB09001
Genes are placed on KEGG's reference pathway by orthology. The organism may not use every step.
Only part of this genome's gene assignments is listed here.
Class: Metabolism > Metabolism of other amino acids

Reactions
- L-Glutamate => gamma-L-Glutamyl-L-cysteine. ATP + L-Glutamate + L-Cysteine <=> ADP + Orthophosphate + gamma-L-Glutamyl-L-cysteine (R00894, EC 6.3.2.2). Catalysed by glutamate---cysteine ligase: egtA (C4J65_01090).
